One subsystem of test_dfba_model (Halo-GEM), a genome-scale metabolic model of an organism that the file does not name: 3 reactions and 2 genes.

1. acetyl-CoA carboxylase;biotin carboxylase;acetyl/propionyl-coa carboxylase alpha chain;acetyl-CoA carboxyltransferase;acetyl CoA carboxytransferase;acetyl-CoA carboxytransferase (arm)
   Acetyl-CoA + a [BCCP dimer]-N6-carboxybiotinyl-L-lysine → pmet_RXN0-5055  (cytosol)

2. acetyl-CoA carboxylase;biotin carboxylase;acetyl/propionyl-coa carboxylase alpha chain;acetyl-CoA carboxyltransferase;acetyl CoA carboxytransferase;acetyl-CoA carboxytransferase (No1), EC 2.1.3.15
   pmet_RXN0-5055 + 0.0224526 prot_TD01GL000539 → Malonyl CoA + a [BCCP dimer]-N6-biotinyl-L-lysine  (cytosol)
   Genes: TD01GL000539

3. acetyl-CoA carboxylase;biotin carboxylase;acetyl/propionyl-coa carboxylase alpha chain;acetyl-CoA carboxyltransferase;acetyl CoA carboxytransferase;acetyl-CoA carboxytransferase (No2), EC 2.1.3.15
   pmet_RXN0-5055 + 0.000180837 prot_TD01GL001636 → Malonyl CoA + a [BCCP dimer]-N6-biotinyl-L-lysine  (cytosol)
   Genes: TD01GL001636

Subsystem: fatty acid biosynthesis initiation (bacteria and plants);biotin-carboxyl carrier protein assembly;candicidin biosynthesis;glyoxylate assimilation;3-hydroxypropanoate cycle;3-hydroxypropanoate/4-hydroxybutanate cycle